One subsystem of AGORA2 Streptococcus pneumoniae GA18068, a genome-scale metabolic model of Streptococcus pneumoniae GA18068, version 2.01: 30 reactions and 30 genes.

reaction | equation | compartment | EC | gene rule | PMID
6-phospho-beta-glucosidase | Water + Salicin 6-phosphate -> 2-(Hydroxymethyl)phenol + D-Glucose 6-phosphate | cytosol | 3.2.1.86 | CN40_RS04655 or CN40_RS05945 or CN40_RS06660 | -
alpha-D-Glucose 6-phosphate ketol-isomerase | D-Glucose 6-phosphate <-> beta-D-glucose 6-phosphate | cytosol | 5.3.1.9 | CN40_RS13305 | -
beta-D-Glucose 6-phosphate ketol-isomerase | beta-D-glucose 6-phosphate <-> D-Fructose 6-phosphate | cytosol | 5.3.1.9 | CN40_RS13305 | -
Phosphofructokinase | ATP + D-Fructose 6-phosphate -> ADP + D-Fructose 1,6-bisphosphate + proton | cytosol | 2.7.1.11 | 760794.3.904_22.peg | -
Fructose-Bisphosphate Aldolase | D-Fructose 1,6-bisphosphate <-> Dihydroxyacetone phosphate + Glyceraldehyde 3-phosphate | cytosol | 4.1.2.13 | 760794.3.607_5.peg | -
Triose-Phosphate Isomerase | Dihydroxyacetone phosphate <-> Glyceraldehyde 3-phosphate | cytosol | 5.3.1.1 | 760794.3.1569_45.peg | -
glyceraldehyde-3-phosphate dehydrogenase (NADP+) irreversible | Glyceraldehyde 3-phosphate + Water + Nicotinamide adenine dinucleotide phosphate -> 3-Phospho-D-glycerate + 2 proton + Nicotinamide adenine dinucleotide phosphate - reduced | cytosol | - | CN40_RS08525 | -
Phosphoglycerate Kinase | 3-Phospho-D-glycerate + ATP <-> 3-Phospho-D-glyceroyl phosphate + ADP | cytosol | 2.7.2.3 | 760794.3.497_30.peg | -
Glyceraldehyde-3-Phosphate Dehydrogenase | Glyceraldehyde 3-phosphate + Nicotinamide adenine dinucleotide + hydrogenphosphate <-> 3-Phospho-D-glyceroyl phosphate + proton + Nicotinamide adenine dinucleotide - reduced | cytosol | 1.2.1.12, 1.2.1.59 | - | -
D-Glyceraldehyde-3-phosphate:NADP+ oxidoreductase(phosphorylating) | Glyceraldehyde 3-phosphate + Nicotinamide adenine dinucleotide phosphate + hydrogenphosphate <-> 3-Phospho-D-glyceroyl phosphate + proton + Nicotinamide adenine dinucleotide phosphate - reduced | cytosol | 1.2.1.13, 1.2.1.59 | 760794.3.1127_12.peg | -
Phosphoglycerate Mutase | D-Glycerate 2-phosphate <-> 3-Phospho-D-glycerate | cytosol | 5.4.2.1, 5.4.2.11, 5.4.2.12 | 760794.3.1635_33.peg | -
Glucose-6-Phosphate Isomerase | D-Glucose 6-phosphate <-> D-Fructose 6-phosphate | cytosol | 5.3.1.9 | 760794.3.2057_27.peg | -
Phosphoglucomutase | D-Glucose 1-phosphate <-> D-Glucose 6-phosphate | cytosol | 5.4.2.2, 5.4.2.5, 5.4.2.8 | CN40_RS10260 | -
Salicin 6 phosphate glucohydrolase | Water + Salicin 6-phosphate -> 2-(Hydroxymethyl)phenol + beta-D-glucose 6-phosphate | cytosol | 3.2.1.86 | CN40_RS04655 or CN40_RS05945 or CN40_RS06660 | -
Arbutin 6-phosphate glucohydrolase | Arbutin 6-phosphate + Water -> D-Glucose 6-phosphate + Hydroquinone | cytosol | 3.2.1.86 | CN40_RS04655 or CN40_RS05945 or CN40_RS06660 | -
Arbutin 6-phosphate glucohydrolase | Arbutin 6-phosphate + Water -> beta-D-glucose 6-phosphate + Hydroquinone | cytosol | 3.2.1.86 | CN40_RS04655 or CN40_RS05945 or CN40_RS06660 | -
Acetyl Coenzyme A Synthetase | Acetate + ATP + Coenzyme A -> Acetyl-CoA + AMP + Diphosphate | cytosol | 6.2.1.1 | - | -
pyruvate dehydrogenase (dihydrolipoamide) reversible | S-Acetyldihydrolipoamide + Coenzyme A <-> Acetyl-CoA + dihydrolipoamide | cytosol | 2.3.1.12 | CN40_RS08700 | -
pyruvate dehydrogenase (dihydrolipoamide dehydrogenase) | dihydrolipoamide + Nicotinamide adenine dinucleotide -> proton + lipoamide + Nicotinamide adenine dinucleotide - reduced | cytosol | 1.8.1.4 | CN40_RS08695 or CN40_RS10710 | -
alcohol dehydrogenase (ethanol) | Ethanol + Nicotinamide adenine dinucleotide <-> Acetaldehyde + proton + Nicotinamide adenine dinucleotide - reduced | cytosol | 1.1.1.1, 1.1.1.71 | CN40_RS13000 or CN40_RS04585 or CN40_RS11995 | -
6-phospho-beta-glucosidase | 6-Phospho-beta-D-glucosyl-(1,4)-D-glucose + Water -> D-Glucose 6-phosphate + D-glucose | cytosol | 3.2.1.86 | CN40_RS05945 or CN40_RS04655 or CN40_RS06660 | -
aldose 1-epimerase (glucose), reversible | beta D-glucose <-> D-glucose | cytosol | 5.1.3.3 | CN40_RS03495 | -
Hexokinase (D-Glucose:ATP) | ATP + D-glucose -> ADP + D-Glucose 6-phosphate + proton | cytosol | 2.7.1.1, 2.7.1.2 | CN40_RS04005 or CN40_RS06365 | -
Enolase | D-Glycerate 2-phosphate <-> Water + Phosphoenolpyruvate | cytosol | 4.2.1.11 | 760794.3.1136_3.peg | -
Pyruvate Kinase | ADP + proton + Phosphoenolpyruvate -> ATP + Pyruvate | cytosol | 2.7.1.40 | 760794.3.905_36.peg | -
L-Lactate Dehydrogenase | L-lactate + Nicotinamide adenine dinucleotide <-> proton + Nicotinamide adenine dinucleotide - reduced + Pyruvate | cytosol | 1.1.1.27 | CN40_RS08950 | -
fructose-1-phosphate kinase | ATP + D-Fructose 1-phosphate -> ADP + D-Fructose 1,6-bisphosphate + proton | cytosol | 2.7.1.56 | CN40_RS08825 and CN40_RS07350 | -
glucose-1-phosphate adenylyltransferase | ATP + D-Glucose 1-phosphate + proton -> ADP alpha-D-glucoside(2-) + Diphosphate | cytosol | 2.7.7.27 | CN40_RS08535 and CN40_RS08540 | -
ATPD-glucose 6-phosphotransferase | ATP + beta D-glucose -> ADP + beta-D-glucose 6-phosphate + proton | cytosol | 2.7.1.1 | CN40_RS04005 or CN40_RS06365 | -
Phosphofructokinase | ATP + D-Tagatose 6-phosphate -> ADP + proton + D-Tagatose 1,6-biphosphate | cytosol | 2.7.1.11 | (CN40_RS08825 and CN40_RS07350) or CN40_RS07450 | -

Subsystem: Glycolysis/gluconeogenesis